2015_07_22_model (marichards/methanococcus): TCA Cycle
Organism: an organism or community that the file does not name
5 reactions and 11 genes.

- NAD + Dihydrolipoamide <-> H + NADH + Lipoamide in the cytosol. Dihydrolipoamide:NAD+ oxidoreductase (EC 1.8.1.4), encoded by mmp1332.
- L-Malate <-> Fumarate + H2O in the cytosol. (S)-Malate hydro-lyase (EC 4.2.1.2), encoded by mmp0130 or mmp1548.
- Fumarate + 2-Demethylmenaquinol_8 <-> Succinate + 2-Demethylmenaquinone_8 in the cytosol. fumarate reductase (EC 1.3.99.1), encoded by (mmp1277 and mmp1067) or mmp1277.
- CoA + Succinate + ATP <-> Phosphate + ADP + Succinyl-CoA in the cytosol. Succinate:CoA ligase (ADP-forming) (EC 6.2.1.4, 6.2.1.5), encoded by mmp1105 and mmp0955.
- H + CO2 + Reducedferredoxin + Succinyl-CoA <-> CoA + 2-Oxoglutarate + Oxidizedferredoxin in the cytosol. 2-oxoglutarate synthase (rev) (EC 1.2.7.3), encoded by mmp1687 and mmp1316 and mmp0003 and mmp1315.

Genes: mmp1332, mmp0130, mmp1548, mmp1105, mmp0955, mmp1277, mmp1067, mmp1687, mmp1316, mmp0003, mmp1315